AGORA2 Salmonella enterica subsp enterica serovar Senftenberg str SS209: Nucleotide interconversion
Organism: Salmonella enterica subsp enterica serovar Senftenberg str SS209
86 reactions and 70 genes.

1. 2,3-Cyclic UMP 3-nucleotidohydrolase, EC 3.1.4.16
   2,3-cyclic UMP(1-) + H2O -> 3-UMP(2-) + H+  (cytosol)
   Genes: WP_000589491.1 or SS209_RS23995

2. 2,3-Cyclic CMP 3-nucleotidohydrolase, EC 3.1.4.16
   2,3-Cyclic CMP + H2O -> 3-cmp + H+  (cytosol)
   Genes: WP_000589491.1 or SS209_RS23995

3. 2,3-Cyclic AMP 3-nucleotidohydrolase, EC 3.1.4.16
   2,3-Cyclic AMP + H2O -> 3-AMP(2-) + H+  (cytosol)
   Genes: SS209_RS23995 or WP_000589491.1

4. 2,3-Cyclic GMP 3-nucleotidohydrolase, EC 3.1.4.16
   2,3-Cyclic GMP + H2O -> 3-GMP + H+  (cytosol)
   Genes: WP_000589491.1 or SS209_RS23995

5. Adenylate Kinase, EC 2.7.4.3
   AMP + ATP <-> 2 ADP  (cytosol)
   Genes: 1147753.3.1436_17.peg

6. Adentylate Kinase (GTP), EC 2.7.4.10, 2.7.4.4
   AMP + GTP <-> ADP + GDP  (cytosol)
   Genes: 1147753.3.1436_17.peg

7. Adenylate Cyclase, EC 4.6.1.1
   ATP -> 3,5-cyclic AMP(1-) + Diphosphate  (cytosol)
   Genes: (SS209_RS12045 or SS209_RS07400 or WP_000281718.1) or (SS209_RS12045 or SS209_RS07400 or WP_000281718.1)

8. 3, 5-Cyclic-Nucleotide Phosphodiesterase, EC 3.1.4.17, 3.1.4.53
   3,5-cyclic AMP(1-) + H2O -> AMP + H+  (cytosol)
   Genes: SS209_RS10005

9. ADPribose Diphosphatase, EC 3.6.1.13
   ADPribose + H2O -> AMP + 2 H+ + alpha-D-Ribose 5-phosphate  (cytosol)
   Genes: SS209_RS10015

10. AMP nucleosidase, EC 3.2.2.4
   AMP + H2O -> Adenine + alpha-D-Ribose 5-phosphate  (cytosol)
   Genes: WP_000428191.1 or SS209_RS15685

11. Purine-Nucleoside Phosphorylase (Adenosine), EC 2.4.2.1
   Adenosine + phosphate <-> Adenine + alpha-D-Ribose 1-phosphate  (cytosol)
   Genes: SS209_RS27060 or SS209_RS09310 or (WP_000224864.1 or WP_001119755.1)

12. Purine-Nucleoside Phosphorylase (Xanthosine), EC 2.4.2.-, 2.4.2.1
   phosphate + xanthosine <-> alpha-D-Ribose 1-phosphate + Xanthine  (cytosol)
   Genes: SS209_RS27060 or SS209_RS09310 or (WP_001119755.1 or WP_000224864.1)

13. Ap4A hydrolase, EC 3.6.1.41
   P(1),P(4)-bis(5-adenosyl) tetraphosphate(4-) + H2O -> 2 ADP + 2 H+  (cytosol)
   Genes: SS209_RS17405

14. 3, 5-Bisphosphate Nucleotidase, EC 3.1.3.7, 3.1.3.97
   H2O + adenosine 3,5-bismonophosphate(4-) -> AMP + phosphate  (cytosol)
   Genes: SS209_RS23990 or WP_001241921.1

15. 3,5-Cyclic-nucleotide 5-nucleotidohydrolase
   3,5-Cyclic nucleotide + H2O <-> Nucleoside 5-phosphate  (cytosol)
   Genes: SS209_RS10005

16. ATPcytidine 5-Phosphotransferase, EC 2.7.1.213, 2.7.1.48
   ATP + Cytidine -> ADP + CMP + H+  (cytosol)
   Genes: SS209_RS25745 or WP_000132082.1 or (SS209_RS12835 or WP_000806781.1)

17. cytidine kinase (GTP), EC 2.7.1.213, 2.7.1.48
   Cytidine + GTP -> CMP + GDP + H+  (cytosol)
   Genes: SS209_RS25745 or WP_000132082.1 or (SS209_RS12835 or WP_000806781.1)

18. Cytidylate Kinase (CMP), EC 2.7.4.14, 2.7.4.25
   ATP + CMP <-> ADP + CDP  (cytosol)
   Genes: WP_000125007.1 or SS209_RS08345

19. adenylate kinase (CTP)
   AMP + CTP <-> ADP + CDP  (cytosol)
   Genes: 1147753.3.1436_17.peg

20. Nucleoside-Diphosphate Kinase (ATP:CDP), EC 2.7.4.6
   ATP + CDP <-> ADP + CTP  (cytosol)
   Genes: SS209_RS16885 or WP_000963846.1

21. dCTP deaminase, EC 3.5.4.13
   CTP + H2O + H+ -> Ammonium + UTP  (cytosol)
   Genes: WP_001234783.1 or SS209_RS25740

22. CTP Synthase (NH3), EC 6.3.4.2
   ATP + Ammonium + UTP -> ADP + CTP + 2 H+ + phosphate  (cytosol)
   Genes: SS209_RS19475 or (SS209_RS26335 or WP_000207648.1)

23. ribonucleoside-triphosphate reductase (CTP), EC 1.17.4.2
   CTP + Reduced thioredoxin -> dCTP + H2O + Oxidized thioredoxin  (cytosol)
   Genes: SS209_RS23855

24. adenylate kinase (dCTP)
   AMP + dCTP <-> ADP + dCDP  (cytosol)
   Genes: 1147753.3.1436_17.peg

25. Cytidylate Kinase (dCMP), EC 2.7.4.13, 2.7.4.14, 2.7.4.25
   ATP + dCMP <-> ADP + dCDP  (cytosol)
   Genes: WP_000125007.1 or SS209_RS08345

26. Nucleoside-Diphosphate Kinase (ATP:dCDP), EC 2.7.4.6
   ATP + dCDP <-> ADP + dCTP  (cytosol)
   Genes: SS209_RS16885 or WP_000963846.1

27. dCTP deaminase, EC 3.5.4.13
   dCTP + H2O + H+ -> dUTP + Ammonium  (cytosol)
   Genes: WP_001234783.1 or SS209_RS25740

28. adenylate kinase (dUTP)
   AMP + dUTP <-> ADP + dUDP  (cytosol)
   Genes: 1147753.3.1436_17.peg

29. Nucleoside-Diphosphate Kinase (ATP:dUDP), EC 2.7.4.6
   ATP + dUDP <-> ADP + dUTP  (cytosol)
   Genes: SS209_RS16885 or WP_000963846.1

30. ATP:dUMP Phosphotransferase, EC 3.2.1.18
   ATP + dUMP <-> ADP + dUDP  (cytosol)
   Genes: WP_000046966.1 or SS209_RS10440

31. UTPcytidine 5-phosphotransferase, EC 2.7.1.48
   Cytidine + UTP -> CMP + H+ + UDP  (cytosol)
   Genes: SS209_RS25745 or WP_000132082.1 or (SS209_RS12835 or WP_000806781.1)

32. Nucleoside-Diphosphate Kinase (ATP:UDP), EC 2.7.4.6
   ATP + UDP <-> ADP + UTP  (cytosol)
   Genes: 1147753.3.2104_16.peg

33. ribonucleoside-triphosphate reductase (UTP), EC 1.17.4.2
   Reduced thioredoxin + UTP -> dUTP + H2O + Oxidized thioredoxin  (cytosol)
   Genes: SS209_RS23855

34. Uridine triphosphate:AMP phosphotransferase, EC 2.7.4.10
   AMP + UTP <-> ADP + UDP  (cytosol)
   Genes: 1147753.3.1436_17.peg

35. Ribonucleoside-Diphosphate Reductase (CDP), EC 1.17.4.1
   CDP + Reduced thioredoxin -> dCDP + H2O + Oxidized thioredoxin  (cytosol)
   Genes: SS209_RS20135 or (SS209_RS21675 and SS209_RS21665 and SS209_RS21670) or SS209_RS20130

36. Deoxyguanylate Kinase (dGMP:ATP), EC 2.7.4.12, 2.7.4.13, 2.7.4.8
   ATP + dGMP <-> ADP + dGDP  (cytosol)
   Genes: (WP_000046966.1 or SS209_RS10440) or (SS209_RS10440 or WP_000046966.1)

37. adenylate kinase (dGTP)
   AMP + dGTP <-> ADP + dGDP  (cytosol)
   Genes: 1147753.3.1436_17.peg

38. Nucleoside-Diphosphate Kinase (ATP:dGDP), EC 2.7.4.6
   ATP + dGDP <-> ADP + dGTP  (cytosol)
   Genes: SS209_RS16885 or WP_000963846.1

39. Nucleoside triphosphate tripolyhydrolase, EC 3.1.5.1
   dGTP + H2O -> Deoxyguanosine + triphosphate(5-)  (cytosol)
   Genes: WP_000146444.1

40. adenylate kinase (Inorganic triphosphate), EC 2.7.4.3
   AMP + triphosphate(5-) <-> ADP + Diphosphate  (cytosol)
   Genes: SS209_RS13845 or WP_001220237.1

41. Deoxyuridine Kinase (ATP:Deoxyuridine), EC 2.7.1.145, 2.7.1.21
   ATP + Deoxyuridine -> ADP + dUMP + H+  (cytosol)
   Genes: (SS209_RS20930 or WP_000068097.1) or WP_001173663.1

42. Thymidylate Synthase, EC 2.1.1.45
   dUMP + 5,10-Methylenetetrahydrofolate -> 7,8-Dihydrofolate + dTMP  (cytosol)
   Genes: 1147753.3.2809_20.peg

43. DTMP Kinase, EC 2.7.4.12, 2.7.4.13, 2.7.4.9
   ATP + dTMP -> ADP + dTDP  (cytosol)
   Genes: SS209_RS12030 or WP_000535396.1

44. adenylate kinase (dTTP)
   AMP + dTTP <-> ADP + dTDP  (cytosol)
   Genes: 1147753.3.1436_17.peg

45. Nucleoside-Diphosphate Kinase (ATP:dTDP), EC 2.7.4.6
   ATP + dTDP <-> ADP + dTTP  (cytosol)
   Genes: SS209_RS16885 or WP_000963846.1

46. Deoxyuridine Phosphorylase, EC 2.4.2.1, 2.4.2.2, 2.4.2.3, 2.4.2.4
   Deoxyuridine + phosphate <-> 2-Deoxy-D-ribose 1-phosphate + uracil  (cytosol)
   Genes: SS209_RS27060 or (WP_001119755.1 or WP_000224864.1)

47. guanosine-5-triphosphate,3-diphosphate diphosphatase, EC 3.6.1.40
   Guanosine 3-diphosphate 5-triphosphate + H2O -> H+ + phosphate + Guanosine 3,5-bis(diphosphate)  (cytosol)
   Genes: WP_001089447.1 or SS209_RS07525

48. guanosine-3,5-bis(diphosphate) 3-diphosphatase, EC 3.1.7.2
   H2O + Guanosine 3,5-bis(diphosphate) -> GDP + Diphosphate  (cytosol)
   Genes: SS209_RS12935 or SS209_RS10430

49. GTP:GTP guanylyltransferase
   2 GTP + H+ <-> Bis(5-guanosyl) tetraphosphate/GppppG + Diphosphate  (cytosol)
   Genes: WP_000353754.1

50. Inosine hydrolase, EC 3.2.2.8
   H2O + Inosine -> Hypoxanthine + D-ribose  (cytosol)
   Genes: SS209_RS27450

51. Nucleoside-Diphosphate Kinase (ATP:GDP), EC 2.7.4.6
   ATP + GDP <-> ADP + GTP  (cytosol)
   Genes: SS209_RS16885 or WP_000963846.1

52. Nucleoside-Diphosphate Kinase (ATP:DIDP), EC 2.7.4.6
   ATP + dIDP <-> ADP + dITP(4-)  (cytosol)
   Genes: WP_000963846.1

53. ATP:nucleoside-phosphate phosphotransferase
   ATP + Nucleoside phosphate <-> ADP + Nucleoside diphosphate  (cytosol)
   Genes: WP_000046966.1 or SS209_RS10440

54. 5-Nucleotidase (dAMP), EC 3.1.3.5, 3.1.3.89
   dAMP(2-) + H2O -> 2-deoxyadenosine + phosphate  (cytosol)
   Genes: SS209_RS27370 or SS209_RS07085 or SS209_RS13815

55. Deoxyadenosine Deaminase, EC 3.5.4.4
   2-deoxyadenosine + H2O + H+ -> Deoxyinosine + Ammonium  (cytosol)
   Genes: WP_000565565.1 or SS209_RS10870

56. 5-Nucleotidase (AMP), EC 3.1.3.5
   AMP + H2O -> Adenosine + phosphate  (cytosol)
   Genes: SS209_RS27370 or SS209_RS07085 or SS209_RS13815

57. Adenosine Kinase, EC 2.7.1.20, 2.7.1.74
   Adenosine + ATP -> ADP + AMP + H+  (cytosol)
   Genes: SS209_RS17145 or WP_001270913.1

58. 5-Nucleotidase (dGMP), EC 3.1.3.5, 3.1.3.89
   dGMP + H2O -> Deoxyguanosine + phosphate  (cytosol)
   Genes: SS209_RS27370 or SS209_RS07085 or SS209_RS13815

59. 3, 5-Cyclic-Nucleotide Phosphodiesterase, EC 3.1.4.17, 3.1.4.35
   3,5-cyclic GMP(1-) + H2O -> GMP + H+  (cytosol)
   Genes: SS209_RS10005

60. Guanylate Kinase (GMP:ATP), EC 2.7.4.8
   ATP + GMP <-> ADP + GDP  (cytosol)
   Genes: (WP_000046966.1 or SS209_RS10440) or (WP_000046966.1 or SS209_RS10440)

61. guanylate kinase (GMPdATP), EC 2.7.4.8
   dATP + GMP <-> dADP + GDP  (cytosol)
   Genes: WP_000046966.1 or SS209_RS10440

62. adenylate kinase (dATP)
   AMP + dATP <-> ADP + dADP  (cytosol)
   Genes: 1147753.3.1436_17.peg

63. Nucleoside-Diphosphate Kinase (ATP:dADP), EC 2.7.4.6
   ATP + dADP <-> ADP + dATP  (cytosol)
   Genes: SS209_RS16885 or WP_000963846.1

64. ATP:AMP Phosphotransferase Ec:2.7.4.11
   ATP + dAMP(2-) <-> ADP + dADP  (cytosol)
   Genes: SS209_RS13845 or WP_001220237.1

65. GMP Reductase, EC 1.7.1.7
   GMP + 2 H+ + NADPH -> IMP + NADP+ + Ammonium  (cytosol)
   Genes: 1147753.3.2162.peg

66. Adenylosuccinate Synthase, EC 6.3.4.4
   L-aspartate + GTP + IMP -> N6-(1,2-Dicarboxyethyl)-AMP + GDP + 2 H+ + phosphate  (cytosol)
   Genes: 1147753.3.3721.peg

67. IMP Dehydrogenase, EC 1.1.1.205
   H2O + IMP + NAD+ -> H+ + NADH + Xanthosine 5-phosphate  (cytosol)
   Genes: 1147753.3.215_19.peg

68. GMP Synthase, EC 6.3.5.2
   ATP + L-glutamine + H2O + Xanthosine 5-phosphate -> AMP + L-glutamate + GMP + 2 H+ + Diphosphate  (cytosol)
   Genes: 1147753.3.216_17.peg

69. 5-Nucleotidase (GMP), EC 3.1.3.5
   GMP + H2O -> Guanosine + phosphate  (cytosol)
   Genes: SS209_RS07085 or SS209_RS13815 or SS209_RS27370

70. Guanosine ribohydrolase, EC 3.2.2.1
   Guanosine + H2O -> Guanine + D-ribose  (cytosol)
   Genes: SS209_RS27450

71. guanosine kinase, EC 2.7.1.73
   ATP + Guanosine -> ADP + GMP + H+  (cytosol)
   Genes: SS209_RS13830

72. Guanosine Aminohydrolase, EC 3.5.4.15
   Guanosine + H2O + H+ <-> Ammonium + xanthosine  (cytosol)
   Genes: SS209_RS15305

73. Xanthosine hydrolase, EC 3.2.2.8
   H2O + xanthosine -> D-ribose + Xanthine  (cytosol)
   Genes: SS209_RS27450

74. 5-Nucleotidase (XMP), EC 3.1.3.5
   H2O + Xanthosine 5-phosphate -> phosphate + xanthosine  (cytosol)
   Genes: SS209_RS27370 or SS209_RS07085 or SS209_RS13815

75. Ribonucleoside-Diphosphate Reductase (ADP), EC 1.17.4.1
   ADP + Reduced thioredoxin -> dADP + H2O + Oxidized thioredoxin  (cytosol)
   Genes: SS209_RS20135 or (SS209_RS21670 and SS209_RS21665 and SS209_RS21675) or SS209_RS20130

76. Ribonucleoside-Diphosphate Reductase (GDP), EC 1.17.4.1
   GDP + Reduced thioredoxin -> dGDP + H2O + Oxidized thioredoxin  (cytosol)
   Genes: SS209_RS20135 or (SS209_RS21670 and SS209_RS21675 and SS209_RS21665) or SS209_RS20130

77. Ribonucleoside-Diphosphate Reductase (UDP), EC 1.17.4.1
   Reduced thioredoxin + UDP -> dUDP + H2O + Oxidized thioredoxin  (cytosol)
   Genes: SS209_RS20135 or (SS209_RS21670 and SS209_RS21675 and SS209_RS21665) or SS209_RS20130

78. ribonucleoside-triphosphate reductase (ATP), EC 1.17.4.2
   ATP + Reduced thioredoxin -> dATP + H2O + Oxidized thioredoxin  (cytosol)
   Genes: SS209_RS23855

79. ribonucleoside-triphosphate reductase (GTP), EC 1.17.4.2
   GTP + Reduced thioredoxin -> dGTP + H2O + Oxidized thioredoxin  (cytosol)
   Genes: SS209_RS23855

80. Sulfate Adenylyltransferase, EC 2.7.7.4
   ATP + H+ + sulfate -> 5-adenylyl sulfate(2-) + Diphosphate  (cytosol)
   Genes: 1147753.3.3297_9.peg or 1147753.3.3298_10.peg

81. Adenylyl-Sulfate Kinase, EC 2.7.1.25
   5-adenylyl sulfate(2-) + ATP -> ADP + H+ + Phosphoadenosine phosphosulfate  (cytosol)
   Genes: 1147753.3.3296.peg

82. 3, 5-Bisphosphate Nucleotidase (Paps), EC 3.1.3.7
   H2O + Phosphoadenosine phosphosulfate -> 5-adenylyl sulfate(2-) + phosphate  (cytosol)
   Genes: WP_001241921.1

83. Thymidine Kinase (ATP:Thymidine), EC 2.7.1.145, 2.7.1.21
   ATP + Thymidine -> ADP + dTMP + H+  (cytosol)
   Genes: (WP_000068097.1 or SS209_RS20930) or WP_001173663.1

84. UMP Kinase, EC 2.7.4.14, 2.7.4.22, 2.7.4.4
   ATP + UMP <-> ADP + UDP  (cytosol)
   Genes: (WP_001220237.1 or SS209_RS13845) or (WP_000046966.1 or SS209_RS10440)

85. ITPcytidine 5-phosphotransferase, EC 2.7.4.14
   Cytidine + ITP(3-) -> CMP + H+ + IDP(3-)  (cytosol)
   Genes: (SS209_RS08345 or WP_000125007.1) or (SS209_RS12835 or WP_000806781.1)

86. Nucleoside-Diphosphate Kinase (ATP:IDP), EC 2.7.4.6
   ATP + IDP(3-) <-> ADP + ITP(3-)  (cytosol)
   Genes: SS209_RS16885 or WP_000963846.1